One subsystem of 177416.18 (emmamglass/Bacterial_Pathogens_GENRE_Database), a genome-scale metabolic model of Francisella tularensis subsp. tularensis SCHU S4: 18 reactions and 29 genes.
The model file names no subsystems; reactions are grouped by the subsystem or pathway that their identifiers have in BiGG, VMH, KEGG or MetaCyc, so a group may be only a fragment of its pathway.
Identifiers like kan:IMCC3317_07850 are KEGG genes, often of other species, which seem to stand in for this genome's matching genes.

- L-Argininosuccinate <-> L-Arginine + Fumarate in the cytosol. 2-(Nomega-L-arginino)succinate arginine-lyase (fumarate-forming) (EC 4.3.2.1), encoded by kan:IMCC3317_07850.
- 1-Pyrroline-5-carboxylate + 2 H2O + NADP <-> NADPH + L-Glutamate + H+ in the cytosol. (S)-1-Pyrroline-5-Carboxylate:Nadp+ Oxidoreductase (EC 1.5.1.12), encoded by ftu:FTT_1150c.
- L-Glutamine + D-fructose-6-phosphate <-> L-Glutamate + D-Glucosamine phosphate in the cytosol. Glucosamine--Fructose-6-Phosphate Aminotransferase (Isomerizing) (EC 2.6.1.16), encoded by ftu:FTT_0599 or ftu:FTT_0388.
- 2 H2O + NAD + 1-Pyrroline-5-carboxylate <-> NADH + L-Glutamate + H+ in the cytosol. 1-Pyrroline-5-Carboxylate Dehydrogenase (EC 1.5.1.12), encoded by ftu:FTT_1150c.
- ATP + NH3 + L-Glutamate -> ADP + Phosphate + L-Glutamine + H+ in the cytosol. Glutamate-Ammonia Ligase (EC 6.3.1.2), encoded by ftu:FTT_0196c.
- H2O + L-Glutamine -> NH3 + L-Glutamate in the cytosol. GLUN (EC 3.5.1.2, 3.5.1.38, 6.3.5.4), encoded by ftu:FTT_1664 or ftu:FTT_1663 or ftu:FTT_0195c or haxi:HAALTHF_04080n or sje:AAV35_002525.
- H2O + NADP + L-Glutamate <-> NADPH + NH3 + 2-Oxoglutarate + H+ in the cytosol. Glutamate Dehydrogenase 2 (EC 1.4.1.3, 1.4.1.4), encoded by ftu:FTT_0380c or cex:CSE_04160.
- 2-Oxoglutaramate + H2O <-> NH3 + 2-Oxoglutarate in the cytosol. 2-Oxoglutaramate amidohydrolase (EC 3.5.1.-, 3.5.1.111, 3.5.1.3), encoded by hgn:E6W36_08880 or fcn:FN3523_1457 or ftq:RO31_1662.
- NADP + 2 L-Glutamate <-> NADPH + 2-Oxoglutarate + L-Glutamine + H+ in the cytosol. GOGAT (EC 1.4.1.13), encoded by cex:CSE_04160.
- 2-Oxoglutarate + L-Aspartate <-> L-Glutamate + Oxaloacetate in the cytosol. 2-oxoglutarate-glutamate aminotransferase (EC 2.6.1.1), encoded by ftu:FTT_0884c or ftu:FTT_1165c.
- L-Glutamate + H+ -> CO2 + GABA in the cytosol. GLUDC (EC 4.1.1.15), encoded by ftu:FTT_1722c.
- 2-Oxosuccinamate + H2O <-> Oxaloacetate + NH3 in the cytosol. 2-Oxosuccinamate amidohydrolase (EC 3.5.1.-, 3.5.1.3), encoded by hgn:E6W36_08880 or fcn:FN3523_1457 or ftq:RO31_1662.
- H2O + ATP + L-Aspartate + L-Glutamine -> PPi + AMP + L-Glutamate + 2 H+ + L-Asparagine in the cytosol. AS (EC 6.3.5.4), encoded by ftu:FTT_1456c.
- L-Asparagine + H2O -> NH3 + L-Aspartate in the cytosol. ASNN (EC 3.5.1.1, 3.5.1.38), encoded by ftu:FTT_0464 or fth:FTH_1511 or ftq:RO31_0562 or ftu:FTT_0591 or ftu:FTT_0803.
- L-Aspartate + H+ -> CO2 + L-Alanine in the cytosol. L-Aspartate 4-Carboxy-Lyase (L-Alanine-Forming) (EC 4.1.1.12), encoded by ftq:RO31_0955 or ftm:FTM_0420.
- H2O + O2 + L-Aspartate -> NH3 + H2O2 + Oxaloacetate in the cytosol. L-ASPARTATE-OXIDASE-RXN (EC 1.4.3.16, 1.4.3.2), encoded by ftu:FTT_1467c.
- 4-Oxobutanoate + H2O + NADP <-> NADPH + Succinate + 2 H+ in the cytosol. Succinate-Semialdehyde Dehydrogenase (Nad(P)+) (EC 1.2.1.16, 1.2.1.79), encoded by ftd:AS84_587 or ftq:RO31_2086.
- H2O + NAD + 4-Oxobutanoate <-> NADH + Succinate + 2 H+ in the cytosol. Succinate-semialdehyde dehydrogenase (EC 1.2.1.16, 1.2.1.24), encoded by ftd:AS84_587 or ftq:RO31_2086.

Subsystem: Alanine, aspartate and glutamate metabolism